One subsystem of AGORA2 Klebsiella pneumoniae subsp pneumoniae KPNIH22, a genome-scale metabolic model of Klebsiella pneumoniae subsp pneumoniae KPNIH22, version 2.01: 14 reactions and 29 genes.
Reactions are grouped by the subsystem they have in other AGORA2 strains.

reaction | equation | compartment | EC | gene rule | PMID
Alanine glyoxylate aminotransferase (irreversible) | L-alanine + glyoxylate => Glycine + Pyruvate | cytoplasm | 2.6.1.44 | KPNIH22_RS11000 and KPNIH22_RS11000 | -
Alanine Racemase | L-alanine <=> D-alanine | cytoplasm | 5.1.1.1 | 1168063.3.1268.peg or 1168063.3.3206.peg | -
D-alanine--D-alanine ligase (EC 6.3.2.4) | 2 D-alanine + ATP => ADP + D-Alanyl-D-alanine + H+ + phosphate | cytoplasm | 6.3.2.4 | - | -
D-Amino acid dehydrogenase | D-alanine + FAD + H2O => FADH2 + Ammonium + Pyruvate | cytoplasm | 1.4.99.1 | KPNIH22_RS13175 or KPNIH22_RS21710 or WP_002910888.1 | -
N-Acetyl-L-Aspartate Amidohydrolase | N-acetyl-L-aspartate(2-) + H2O => Acetate + L-aspartate | cytoplasm | 3.5.1.15 | KPNIH22_RS03940 or WP_002898927.1 | -
Argininosuccinate Synthase | L-aspartate + ATP + L-citrulline => AMP + N(omega)-(L-Arginino)succinate + H+ + Diphosphate | cytoplasm | 6.3.4.5 | 1168063.3.1596_23.peg | -
Argininosuccinate Lyase | N(omega)-(L-Arginino)succinate <=> L-arginine + Fumarate | cytoplasm | 4.3.2.1 | 1168063.3.3370_26.peg or 1168063.3.3684_25.peg | -
Asparagine Synthase (Glutamine-Hydrolysing) | L-aspartate + ATP + L-glutamine + H2O => AMP + L-asparagine + L-glutamate + H+ + Diphosphate | cytoplasm | 6.3.5.4 | 1168063.3.1016_11.peg | -
L Aspartate ammonia ligase ADP forming | L-aspartate + ATP + Ammonium <=> ADP + L-asparagine + H+ + phosphate | cytoplasm | - | KPNIH22_RS16940 | -
L-Asparagine:hydroxylamine gamma-aspartyltransferase | L-asparagine + H+ + Hydroxylamine <=> L-Aspartylhydroxamate + Ammonium | cytoplasm | - | WP_002894943.1 or WP_004198770.1 | -
L-Asparagine Amidohydrolase / Cyanoamino Acid Metabolism / Nitrogen Metabolism Ec:3.5.1.1 Ec:3.5.1.38 | L-asparagine + H2O => L-aspartate + Ammonium | cytoplasm | 3.5.1.38 | 1168063.3.4886_16.peg or 1168063.3.5186_15.peg | -
asparagine synthetase | L-aspartate + ATP + Ammonium => AMP + L-asparagine + H+ + Diphosphate | cytoplasm | 6.3.1.1 | 1168063.3.1477.peg | -
L-aspartase | L-aspartate => Fumarate + Ammonium | cytoplasm | 4.3.1.1 | KPNIH22_RS02800 or WP_002885424.1 | -
Aspartate Transaminase | 2-Oxoglutarate + L-aspartate <=> L-glutamate + Oxaloacetate | cytoplasm | 2.6.1.1 | 1168063.3.1949.peg or 1168063.3.2252.peg or 1168063.3.2330.peg or 1168063.3.2496.peg or 1168063.3.434.peg or 1168063.3.5412.peg or 1168063.3.5413.peg or 1168063.3.802.peg or 1168063.3.820.peg | -

Genes: KPNIH22_RS11000, 1168063.3.1268.peg, 1168063.3.3206.peg, 1168063.3.3370_26.peg, 1168063.3.3684_25.peg, 1168063.3.1596_23.peg, 1168063.3.1016_11.peg, 1168063.3.1477.peg, KPNIH22_RS16940, KPNIH22_RS02800, WP_002885424.1, 1168063.3.1949.peg, 1168063.3.2252.peg, 1168063.3.2330.peg, 1168063.3.2496.peg, 1168063.3.434.peg, 1168063.3.5412.peg, 1168063.3.5413.peg, 1168063.3.802.peg, 1168063.3.820.peg, KPNIH22_RS13175, KPNIH22_RS21710, WP_002910888.1, WP_002894943.1, WP_004198770.1, KPNIH22_RS03940, WP_002898927.1, 1168063.3.4886_16.peg, 1168063.3.5186_15.peg

Subsystem: Alanine and aspartate metabolism